Organism: Homo sapiens

Associated metabolites:
PC(17:0/22:6(4Z,8Z,10Z,13Z,16Z,19Z)-OH(7)); PC(17:0/22:6(5Z,7Z,10Z,13Z,16Z,19Z)-OH(4)); PC(17:0/22:6(5Z,8E,10Z,13Z,15E,19Z)-2OH(7S, 17S)); PC(17:0/5-iso PGF2VI); PC(17:0/6 keto-PGF1alpha); PC(17:0/LTE4); PC(17:0/PGD1); PC(17:0/PGD2); PC(17:0/PGE1); PC(17:0/PGE2); PC(17:0/PGF1alpha); PC(17:0/PGF2alpha); PC(17:0/PGJ2); PC(17:0/TXB2); PC(17:2(9Z,12Z)/0:0); PC(17:2(9Z,12Z)/22:4(7Z,10Z,13Z,16Z)); PC(18:0/18:1(12Z)-2OH(9,10)); PC(18:0/18:1(12Z)-O(9S,10R)); PC(18:0/18:1(9Z)-O(12,13)); PC(18:0/18:2(10E,12Z)+=O(9)); PC(18:0/18:2(9Z,11E)+=O(13)); PC(18:0/18:3(10,12,15)-OH(9)); PC(18:0/18:3(9,11,15)-OH(13)); PC(18:0/20:3(5Z,11Z,14Z)-O(8,9)); PC(18:0/20:3(5Z,8Z,11Z)-O(14R,15S)); PC(18:0/20:3(5Z,8Z,14Z)-O(11S,12R)); PC(18:0/20:3(6,8,11)-OH(5)); PC(18:0/20:3(8Z,11Z,14Z)-2OH(5,6)); PC(18:0/20:3(8Z,11Z,14Z)-O(5,6)); PC(18:0/20:4(5E,8Z,12Z,14Z)-OH(11R)); PC(18:0/20:4(5Z,7E,11Z,14Z)-OH(9)); PC(18:0/20:4(5Z,8Z,10E,14Z)-OH(12S)); PC(18:0/20:4(5Z,8Z,11Z,13E)+=O(15)); PC(18:0/20:4(5Z,8Z,11Z,13E)-OH(15S)); PC(18:0/20:4(5Z,8Z,11Z,14Z)-OH(16R)); PC(18:0/20:4(5Z,8Z,11Z,14Z)-OH(17)); PC(18:0/20:4(5Z,8Z,11Z,14Z)-OH(18R)); PC(18:0/20:4(5Z,8Z,11Z,14Z)-OH(19S)); PC(18:0/20:4(5Z,8Z,11Z,14Z)-OH(20)); PC(18:0/20:4(6E,8Z,11Z,13E)-2OH(5S,15S)); PC(18:0/20:4(6E,8Z,11Z,14Z)+=O(5)); PC(18:0/20:4(6E,8Z,11Z,14Z)-OH(5S)); PC(18:0/20:4(6Z,8E,10E,14Z)-2OH(5S,12R)); PC(18:0/20:4(7E,9E,11Z,13E)-3OH(5S,6R,15S)); PC(18:0/20:4(8Z,11Z,14Z,17Z)-2OH(5S,6R)); PC(18:0/20:5(5Z,8Z,10E,14Z,17Z)-OH(12)); PC(18:0/20:5(5Z,8Z,11Z,14Z,16E)-OH(18)); PC(18:0/20:5(5Z,8Z,11Z,14Z,16E)-OH(18R)); PC(18:0/20:5(6E,8Z,11Z,14Z,17Z)-OH(5)); PC(18:0/20:5(7Z,9Z,11E,13E,17Z)-3OH(5,6,15)); PC(18:0/22:5(4Z,7Z,10Z,13Z,19Z)-O(16,17)); PC(18:0/22:6(4Z,7Z,10Z,12E,16Z,19Z)-OH(14)); PC(18:0/22:6(4Z,7Z,10Z,13E,15E,19Z)-OH(17)); PC(18:0/22:6(4Z,7Z,11E,13Z,15E,19Z)-2OH(10S,17)); PC(18:0/22:6(4Z,8Z,10Z,13Z,16Z,19Z)-OH(7)); PC(18:0/22:6(5Z,7Z,10Z,13Z,16Z,19Z)-OH(4)); PC(18:0/22:6(5Z,8E,10Z,13Z,15E,19Z)-2OH(7S, 17S)); PC(18:0/5-iso PGF2VI); PC(18:0/6 keto-PGF1alpha); PC(18:0/LTE4); PC(18:0/PGD1); PC(18:0/PGD2); PC(18:0/PGE1); PC(18:0/PGE2); PC(18:0/PGF1alpha); PC(18:0/PGF2alpha); PC(18:0/PGJ2); PC(18:0/TXB2); PC(18:1(11Z)/18:1(12Z)-2OH(9,10)); PC(18:1(11Z)/18:1(12Z)-O(9S,10R)); PC(18:1(11Z)/18:1(9Z)-O(12,13)); PC(18:1(11Z)/18:2(10E,12Z)+=O(9)); PC(18:1(11Z)/18:2(9Z,11E)+=O(13)); PC(18:1(11Z)/18:3(10,12,15)-OH(9)); PC(18:1(11Z)/18:3(9,11,15)-OH(13)); PC(18:1(11Z)/20:3(5Z,11Z,14Z)-O(8,9)); PC(18:1(11Z)/20:3(5Z,8Z,11Z)-O(14R,15S)); PC(18:1(11Z)/20:3(5Z,8Z,14Z)-O(11S,12R)); PC(18:1(11Z)/20:3(6,8,11)-OH(5)); PC(18:1(11Z)/20:3(8Z,11Z,14Z)-2OH(5,6)); PC(18:1(11Z)/20:3(8Z,11Z,14Z)-O(5,6)); PC(18:1(11Z)/20:4(5E,8Z,12Z,14Z)-OH(11R)); PC(18:1(11Z)/20:4(5Z,7E,11Z,14Z)-OH(9)); PC(18:1(11Z)/20:4(5Z,8Z,10E,14Z)-OH(12S)); PC(18:1(11Z)/20:4(5Z,8Z,11Z,13E)+=O(15)); PC(18:1(11Z)/20:4(5Z,8Z,11Z,13E)-OH(15S)); PC(18:1(11Z)/20:4(5Z,8Z,11Z,14Z)-OH(16R)); PC(18:1(11Z)/20:4(5Z,8Z,11Z,14Z)-OH(17)); PC(18:1(11Z)/20:4(5Z,8Z,11Z,14Z)-OH(18R)); PC(18:1(11Z)/20:4(5Z,8Z,11Z,14Z)-OH(19S)); PC(18:1(11Z)/20:4(5Z,8Z,11Z,14Z)-OH(20)); PC(18:1(11Z)/20:4(6E,8Z,11Z,13E)-2OH(5S,15S)); PC(18:1(11Z)/20:4(6E,8Z,11Z,14Z)+=O(5)); PC(18:1(11Z)/20:4(6E,8Z,11Z,14Z)-OH(5S)); PC(18:1(11Z)/20:4(6Z,8E,10E,14Z)-2OH(5S,12R)); PC(18:1(11Z)/20:4(7E,9E,11Z,13E)-3OH(5S,6R,15S)); PC(18:1(11Z)/20:4(8Z,11Z,14Z,17Z)-2OH(5S,6R)); PC(18:1(11Z)/20:5(5Z,8Z,10E,14Z,17Z)-OH(12)); PC(18:1(11Z)/20:5(5Z,8Z,11Z,14Z,16E)-OH(18)); PC(18:1(11Z)/20:5(5Z,8Z,11Z,14Z,16E)-OH(18R)); PC(18:1(11Z)/20:5(6E,8Z,11Z,14Z,17Z)-OH(5)); PC(18:1(11Z)/20:5(7Z,9Z,11E,13E,17Z)-3OH(5,6,15)); PC(18:1(11Z)/22:5(4Z,7Z,10Z,13Z,19Z)-O(16,17)); PC(18:1(11Z)/22:6(4Z,7Z,10Z,12E,16Z,19Z)-OH(14)); PC(18:1(11Z)/22:6(4Z,7Z,10Z,13E,15E,19Z)-OH(17)); PC(18:1(11Z)/22:6(4Z,7Z,11E,13Z,15E,19Z)-2OH(10S,17)); PC(18:1(11Z)/22:6(4Z,8Z,10Z,13Z,16Z,19Z)-OH(7)); PC(18:1(11Z)/22:6(5Z,7Z,10Z,13Z,16Z,19Z)-OH(4)); PC(18:1(11Z)/22:6(5Z,8E,10Z,13Z,15E,19Z)-2OH(7S, 17S)); PC(18:1(11Z)/5-iso PGF2VI); PC(18:1(11Z)/6 keto-PGF1alpha); PC(18:1(11Z)/LTE4); PC(18:1(11Z)/PGD1); PC(18:1(11Z)/PGD2); PC(18:1(11Z)/PGE1); PC(18:1(11Z)/PGE2); PC(18:1(11Z)/PGF1alpha); PC(18:1(11Z)/PGF2alpha); PC(18:1(11Z)/PGJ2); PC(18:1(11Z)/TXB2); PC(18:1(12Z)-2OH(9,10)/14:0); PC(18:1(12Z)-2OH(9,10)/14:1(9Z)); PC(18:1(12Z)-2OH(9,10)/15:0); PC(18:1(12Z)-2OH(9,10)/16:0); PC(18:1(12Z)-2OH(9,10)/16:1(9Z)); PC(18:1(12Z)-2OH(9,10)/17:0); PC(18:1(12Z)-2OH(9,10)/18:0); PC(18:1(12Z)-2OH(9,10)/18:1(11Z)); PC(18:1(12Z)-2OH(9,10)/18:1(9Z)); PC(18:1(12Z)-2OH(9,10)/18:2(9Z,12Z)); PC(18:1(12Z)-2OH(9,10)/18:3(6Z,9Z,12Z)); PC(18:1(12Z)-2OH(9,10)/18:3(9Z,12Z,15Z)); PC(18:1(12Z)-2OH(9,10)/18:4(6Z,9Z,12Z,15Z)); PC(18:1(12Z)-2OH(9,10)/20:0); PC(18:1(12Z)-2OH(9,10)/20:1(11Z)); PC(18:1(12Z)-2OH(9,10)/20:2(11Z,14Z)); PC(18:1(12Z)-2OH(9,10)/20:3(5Z,8Z,11Z)); PC(18:1(12Z)-2OH(9,10)/20:3(8Z,11Z,14Z)); PC(18:1(12Z)-2OH(9,10)/20:4(5Z,8Z,11Z,14Z)); PC(18:1(12Z)-2OH(9,10)/20:4(8Z,11Z,14Z,17Z)); PC(18:1(12Z)-2OH(9,10)/20:5(5Z,8Z,11Z,14Z,17Z)); PC(18:1(12Z)-2OH(9,10)/22:0); PC(18:1(12Z)-2OH(9,10)/22:1(13Z)); PC(18:1(12Z)-2OH(9,10)/22:2(13Z,16Z)); PC(18:1(12Z)-2OH(9,10)/22:3(10Z,13Z,16Z)); PC(18:1(12Z)-2OH(9,10)/22:4(7Z,10Z,13Z,16Z)); PC(18:1(12Z)-2OH(9,10)/22:5(4Z,7Z,10Z,13Z,16Z)); PC(18:1(12Z)-2OH(9,10)/22:5(7Z,10Z,13Z,16Z,19Z)); PC(18:1(12Z)-2OH(9,10)/22:6(4Z,7Z,10Z,13Z,16Z,19Z)); PC(18:1(12Z)-2OH(9,10)/24:0); PC(18:1(12Z)-2OH(9,10)/24:1(15Z)); PC(18:1(12Z)-2OH(9,10)/2:0); PC(18:1(12Z)-2OH(9,10)/DiMe(11,3)); PC(18:1(12Z)-2OH(9,10)/DiMe(11,5)); PC(18:1(12Z)-2OH(9,10)/DiMe(13,5)); PC(18:1(12Z)-2OH(9,10)/DiMe(9,3)); PC(18:1(12Z)-2OH(9,10)/DiMe(9,5)); PC(18:1(12Z)-2OH(9,10)/P-16:0); PC(18:1(12Z)-2OH(9,10)/P-18:0); PC(18:1(12Z)-2OH(9,10)/P-18:1(11Z)); PC(18:1(12Z)-2OH(9,10)/P-18:1(9Z)); PC(18:1(12Z)-O(9S,10R)/14:0); PC(18:1(12Z)-O(9S,10R)/14:1(9Z)); PC(18:1(12Z)-O(9S,10R)/15:0); PC(18:1(12Z)-O(9S,10R)/16:0); PC(18:1(12Z)-O(9S,10R)/16:1(9Z)); PC(18:1(12Z)-O(9S,10R)/17:0); PC(18:1(12Z)-O(9S,10R)/18:0); PC(18:1(12Z)-O(9S,10R)/18:1(11Z)); PC(18:1(12Z)-O(9S,10R)/18:1(9Z)); PC(18:1(12Z)-O(9S,10R)/18:2(9Z,12Z)); PC(18:1(12Z)-O(9S,10R)/18:3(6Z,9Z,12Z)); PC(18:1(12Z)-O(9S,10R)/18:3(9Z,12Z,15Z)); PC(18:1(12Z)-O(9S,10R)/18:4(6Z,9Z,12Z,15Z)); PC(18:1(12Z)-O(9S,10R)/20:0); PC(18:1(12Z)-O(9S,10R)/20:1(11Z)); PC(18:1(12Z)-O(9S,10R)/20:2(11Z,14Z)); PC(18:1(12Z)-O(9S,10R)/20:3(5Z,8Z,11Z)); PC(18:1(12Z)-O(9S,10R)/20:3(8Z,11Z,14Z)); PC(18:1(12Z)-O(9S,10R)/20:4(5Z,8Z,11Z,14Z)); PC(18:1(12Z)-O(9S,10R)/20:4(8Z,11Z,14Z,17Z)); PC(18:1(12Z)-O(9S,10R)/20:5(5Z,8Z,11Z,14Z,17Z)); PC(18:1(12Z)-O(9S,10R)/22:0); PC(18:1(12Z)-O(9S,10R)/22:1(13Z)); PC(18:1(12Z)-O(9S,10R)/22:2(13Z,16Z)); PC(18:1(12Z)-O(9S,10R)/22:3(10Z,13Z,16Z)); PC(18:1(12Z)-O(9S,10R)/22:4(7Z,10Z,13Z,16Z)); PC(18:1(12Z)-O(9S,10R)/22:5(4Z,7Z,10Z,13Z,16Z)); PC(18:1(12Z)-O(9S,10R)/22:5(7Z,10Z,13Z,16Z,19Z)); PC(18:1(12Z)-O(9S,10R)/22:6(4Z,7Z,10Z,13Z,16Z,19Z)); PC(18:1(12Z)-O(9S,10R)/24:0); PC(18:1(12Z)-O(9S,10R)/24:1(15Z)); PC(18:1(12Z)-O(9S,10R)/2:0); PC(18:1(12Z)-O(9S,10R)/DiMe(11,3)); PC(18:1(12Z)-O(9S,10R)/DiMe(11,5)); PC(18:1(12Z)-O(9S,10R)/DiMe(13,5)); PC(18:1(12Z)-O(9S,10R)/DiMe(9,3)); PC(18:1(12Z)-O(9S,10R)/DiMe(9,5)); PC(18:1(12Z)-O(9S,10R)/P-16:0); PC(18:1(12Z)-O(9S,10R)/P-18:0); PC(18:1(12Z)-O(9S,10R)/P-18:1(11Z)); PC(18:1(12Z)-O(9S,10R)/P-18:1(9Z)); PC(18:1(6Z)/0:0); PC(18:1(9Z)-O(12,13)/14:0); PC(18:1(9Z)-O(12,13)/14:1(9Z)); PC(18:1(9Z)-O(12,13)/15:0); PC(18:1(9Z)-O(12,13)/16:0); PC(18:1(9Z)-O(12,13)/16:1(9Z)); PC(18:1(9Z)-O(12,13)/17:0); PC(18:1(9Z)-O(12,13)/18:0); PC(18:1(9Z)-O(12,13)/18:1(11Z)); PC(18:1(9Z)-O(12,13)/18:1(9Z)); PC(18:1(9Z)-O(12,13)/18:2(9Z,12Z)); PC(18:1(9Z)-O(12,13)/18:3(6Z,9Z,12Z)); PC(18:1(9Z)-O(12,13)/18:3(9Z,12Z,15Z)); PC(18:1(9Z)-O(12,13)/18:4(6Z,9Z,12Z,15Z)); PC(18:1(9Z)-O(12,13)/20:0); PC(18:1(9Z)-O(12,13)/20:1(11Z)); PC(18:1(9Z)-O(12,13)/20:2(11Z,14Z)); PC(18:1(9Z)-O(12,13)/20:3(5Z,8Z,11Z)); PC(18:1(9Z)-O(12,13)/20:3(8Z,11Z,14Z)); PC(18:1(9Z)-O(12,13)/20:4(5Z,8Z,11Z,14Z)); PC(18:1(9Z)-O(12,13)/20:4(8Z,11Z,14Z,17Z)); PC(18:1(9Z)-O(12,13)/20:5(5Z,8Z,11Z,14Z,17Z)); PC(18:1(9Z)-O(12,13)/22:0); PC(18:1(9Z)-O(12,13)/22:1(13Z)); PC(18:1(9Z)-O(12,13)/22:2(13Z,16Z)); PC(18:1(9Z)-O(12,13)/22:3(10Z,13Z,16Z)); PC(18:1(9Z)-O(12,13)/22:4(7Z,10Z,13Z,16Z)); PC(18:1(9Z)-O(12,13)/22:5(4Z,7Z,10Z,13Z,16Z)); PC(18:1(9Z)-O(12,13)/22:5(7Z,10Z,13Z,16Z,19Z)); PC(18:1(9Z)-O(12,13)/22:6(4Z,7Z,10Z,13Z,16Z,19Z)); PC(18:1(9Z)-O(12,13)/24:0); PC(18:1(9Z)-O(12,13)/24:1(15Z)); PC(18:1(9Z)-O(12,13)/2:0); PC(18:1(9Z)-O(12,13)/DiMe(11,3)); PC(18:1(9Z)-O(12,13)/DiMe(11,5)); PC(18:1(9Z)-O(12,13)/DiMe(13,5)); PC(18:1(9Z)-O(12,13)/DiMe(9,3)); PC(18:1(9Z)-O(12,13)/DiMe(9,5)); PC(18:1(9Z)-O(12,13)/P-16:0); PC(18:1(9Z)-O(12,13)/P-18:0); PC(18:1(9Z)-O(12,13)/P-18:1(11Z)); PC(18:1(9Z)-O(12,13)/P-18:1(9Z)); PC(18:1(9Z)/17:0); PC(18:1(9Z)/18:1(12Z)-2OH(9,10)); PC(18:1(9Z)/18:1(12Z)-O(9S,10R)); PC(18:1(9Z)/18:1(9Z)-O(12,13)); PC(18:1(9Z)/18:2(10E,12Z)+=O(9)); PC(18:1(9Z)/18:2(6Z,9Z)); PC(18:1(9Z)/18:2(9Z,11E)+=O(13)); PC(18:1(9Z)/18:3(10,12,15)-OH(9)); PC(18:1(9Z)/18:3(9,11,15)-OH(13)); PC(18:1(9Z)/20:3(5Z,11Z,14Z)-O(8,9)); PC(18:1(9Z)/20:3(5Z,8Z,11Z)-O(14R,15S)); PC(18:1(9Z)/20:3(5Z,8Z,14Z)-O(11S,12R)); PC(18:1(9Z)/20:3(6,8,11)-OH(5)); PC(18:1(9Z)/20:3(8Z,11Z,14Z)-2OH(5,6)); PC(18:1(9Z)/20:3(8Z,11Z,14Z)-O(5,6)); PC(18:1(9Z)/20:4(5E,8Z,12Z,14Z)-OH(11R)); PC(18:1(9Z)/20:4(5Z,7E,11Z,14Z)-OH(9)); PC(18:1(9Z)/20:4(5Z,8Z,10E,14Z)-OH(12S)); PC(18:1(9Z)/20:4(5Z,8Z,11Z,13E)+=O(15)); PC(18:1(9Z)/20:4(5Z,8Z,11Z,13E)-OH(15S)); PC(18:1(9Z)/20:4(5Z,8Z,11Z,14Z)-OH(16R)); PC(18:1(9Z)/20:4(5Z,8Z,11Z,14Z)-OH(17)); PC(18:1(9Z)/20:4(5Z,8Z,11Z,14Z)-OH(18R)); PC(18:1(9Z)/20:4(5Z,8Z,11Z,14Z)-OH(19S)); PC(18:1(9Z)/20:4(5Z,8Z,11Z,14Z)-OH(20)); PC(18:1(9Z)/20:4(6E,8Z,11Z,13E)-2OH(5S,15S)); PC(18:1(9Z)/20:4(6E,8Z,11Z,14Z)+=O(5)); PC(18:1(9Z)/20:4(6E,8Z,11Z,14Z)-OH(5S)); PC(18:1(9Z)/20:4(6Z,8E,10E,14Z)-2OH(5S,12R)); PC(18:1(9Z)/20:4(7E,9E,11Z,13E)-3OH(5S,6R,15S)); PC(18:1(9Z)/20:4(8Z,11Z,14Z,17Z)-2OH(5S,6R)); PC(18:1(9Z)/20:5(5Z,8Z,10E,14Z,17Z)-OH(12)); PC(18:1(9Z)/20:5(5Z,8Z,11Z,14Z,16E)-OH(18)); PC(18:1(9Z)/20:5(5Z,8Z,11Z,14Z,16E)-OH(18R)); PC(18:1(9Z)/20:5(6E,8Z,11Z,14Z,17Z)-OH(5)); PC(18:1(9Z)/20:5(7Z,9Z,11E,13E,17Z)-3OH(5,6,15)); PC(18:1(9Z)/22:5(4Z,7Z,10Z,13Z,19Z)-O(16,17)); PC(18:1(9Z)/22:6(4Z,7Z,10Z,12E,16Z,19Z)-OH(14)); PC(18:1(9Z)/22:6(4Z,7Z,10Z,13E,15E,19Z)-OH(17)); PC(18:1(9Z)/22:6(4Z,7Z,11E,13Z,15E,19Z)-2OH(10S,17)); PC(18:1(9Z)/22:6(4Z,8Z,10Z,13Z,16Z,19Z)-OH(7)); PC(18:1(9Z)/22:6(5Z,7Z,10Z,13Z,16Z,19Z)-OH(4)); PC(18:1(9Z)/22:6(5Z,8E,10Z,13Z,15E,19Z)-2OH(7S, 17S)); PC(18:1(9Z)/5-iso PGF2VI); PC(18:1(9Z)/6 keto-PGF1alpha); PC(18:1(9Z)/LTE4); PC(18:1(9Z)/PGD1); PC(18:1(9Z)/PGD2); PC(18:1(9Z)/PGE1); PC(18:1(9Z)/PGE2); PC(18:1(9Z)/PGF1alpha); PC(18:1(9Z)/PGF2alpha); PC(18:1(9Z)/PGJ2); PC(18:1(9Z)/TXB2); PC(18:1(9Z)e/2:0); PC(18:2(10E,12Z)+=O(9)/14:0); PC(18:2(10E,12Z)+=O(9)/14:1(9Z)); PC(18:2(10E,12Z)+=O(9)/15:0); PC(18:2(10E,12Z)+=O(9)/16:0); PC(18:2(10E,12Z)+=O(9)/16:1(9Z)); PC(18:2(10E,12Z)+=O(9)/17:0); PC(18:2(10E,12Z)+=O(9)/18:0); PC(18:2(10E,12Z)+=O(9)/18:1(11Z)); PC(18:2(10E,12Z)+=O(9)/18:1(9Z)); PC(18:2(10E,12Z)+=O(9)/18:2(9Z,12Z)); PC(18:2(10E,12Z)+=O(9)/18:3(6Z,9Z,12Z)); PC(18:2(10E,12Z)+=O(9)/18:3(9Z,12Z,15Z)); PC(18:2(10E,12Z)+=O(9)/18:4(6Z,9Z,12Z,15Z)); PC(18:2(10E,12Z)+=O(9)/20:0); PC(18:2(10E,12Z)+=O(9)/20:1(11Z)); PC(18:2(10E,12Z)+=O(9)/20:2(11Z,14Z)); PC(18:2(10E,12Z)+=O(9)/20:3(5Z,8Z,11Z)); PC(18:2(10E,12Z)+=O(9)/20:3(8Z,11Z,14Z)); PC(18:2(10E,12Z)+=O(9)/20:4(5Z,8Z,11Z,14Z)); PC(18:2(10E,12Z)+=O(9)/20:4(8Z,11Z,14Z,17Z)); PC(18:2(10E,12Z)+=O(9)/20:5(5Z,8Z,11Z,14Z,17Z)); PC(18:2(10E,12Z)+=O(9)/22:0); PC(18:2(10E,12Z)+=O(9)/22:1(13Z)); PC(18:2(10E,12Z)+=O(9)/22:2(13Z,16Z)); PC(18:2(10E,12Z)+=O(9)/22:3(10Z,13Z,16Z)); PC(18:2(10E,12Z)+=O(9)/22:4(7Z,10Z,13Z,16Z)); PC(18:2(10E,12Z)+=O(9)/22:5(4Z,7Z,10Z,13Z,16Z)); PC(18:2(10E,12Z)+=O(9)/22:5(7Z,10Z,13Z,16Z,19Z)); PC(18:2(10E,12Z)+=O(9)/22:6(4Z,7Z,10Z,13Z,16Z,19Z)); PC(18:2(10E,12Z)+=O(9)/24:0); PC(18:2(10E,12Z)+=O(9)/24:1(15Z)); PC(18:2(10E,12Z)+=O(9)/2:0); PC(18:2(10E,12Z)+=O(9)/DiMe(11,3)); PC(18:2(10E,12Z)+=O(9)/DiMe(11,5)); PC(18:2(10E,12Z)+=O(9)/DiMe(13,5)); PC(18:2(10E,12Z)+=O(9)/DiMe(9,3)); PC(18:2(10E,12Z)+=O(9)/DiMe(9,5)); PC(18:2(10E,12Z)+=O(9)/P-16:0); PC(18:2(10E,12Z)+=O(9)/P-18:0); PC(18:2(10E,12Z)+=O(9)/P-18:1(11Z)); PC(18:2(10E,12Z)+=O(9)/P-18:1(9Z)); PC(18:2(9Z,11E)+=O(13)/14:0); PC(18:2(9Z,11E)+=O(13)/14:1(9Z)); PC(18:2(9Z,11E)+=O(13)/15:0); PC(18:2(9Z,11E)+=O(13)/16:0); PC(18:2(9Z,11E)+=O(13)/16:1(9Z)); PC(18:2(9Z,11E)+=O(13)/17:0); PC(18:2(9Z,11E)+=O(13)/18:0); PC(18:2(9Z,11E)+=O(13)/18:1(11Z)); PC(18:2(9Z,11E)+=O(13)/18:1(9Z)); PC(18:2(9Z,11E)+=O(13)/18:2(9Z,12Z)); PC(18:2(9Z,11E)+=O(13)/18:3(6Z,9Z,12Z)); PC(18:2(9Z,11E)+=O(13)/18:3(9Z,12Z,15Z)); PC(18:2(9Z,11E)+=O(13)/18:4(6Z,9Z,12Z,15Z)); PC(18:2(9Z,11E)+=O(13)/20:0); PC(18:2(9Z,11E)+=O(13)/20:1(11Z)); PC(18:2(9Z,11E)+=O(13)/20:2(11Z,14Z)); PC(18:2(9Z,11E)+=O(13)/20:3(5Z,8Z,11Z)); PC(18:2(9Z,11E)+=O(13)/20:3(8Z,11Z,14Z)); PC(18:2(9Z,11E)+=O(13)/20:4(5Z,8Z,11Z,14Z)); PC(18:2(9Z,11E)+=O(13)/20:4(8Z,11Z,14Z,17Z)); PC(18:2(9Z,11E)+=O(13)/20:5(5Z,8Z,11Z,14Z,17Z)); PC(18:2(9Z,11E)+=O(13)/22:0); PC(18:2(9Z,11E)+=O(13)/22:1(13Z)); PC(18:2(9Z,11E)+=O(13)/22:2(13Z,16Z)); PC(18:2(9Z,11E)+=O(13)/22:3(10Z,13Z,16Z)); PC(18:2(9Z,11E)+=O(13)/22:4(7Z,10Z,13Z,16Z)); PC(18:2(9Z,11E)+=O(13)/22:5(4Z,7Z,10Z,13Z,16Z)); PC(18:2(9Z,11E)+=O(13)/22:5(7Z,10Z,13Z,16Z,19Z)); PC(18:2(9Z,11E)+=O(13)/22:6(4Z,7Z,10Z,13Z,16Z,19Z)); PC(18:2(9Z,11E)+=O(13)/24:0); PC(18:2(9Z,11E)+=O(13)/24:1(15Z)); PC(18:2(9Z,11E)+=O(13)/2:0); PC(18:2(9Z,11E)+=O(13)/DiMe(11,3)); PC(18:2(9Z,11E)+=O(13)/DiMe(11,5)); PC(18:2(9Z,11E)+=O(13)/DiMe(13,5)); PC(18:2(9Z,11E)+=O(13)/DiMe(9,3)); PC(18:2(9Z,11E)+=O(13)/DiMe(9,5)); PC(18:2(9Z,11E)+=O(13)/P-16:0); PC(18:2(9Z,11E)+=O(13)/P-18:0); PC(18:2(9Z,11E)+=O(13)/P-18:1(11Z)); PC(18:2(9Z,11E)+=O(13)/P-18:1(9Z)); PC(18:2(9Z,12Z)/17:0); PC(18:2(9Z,12Z)/18:1(12Z)-2OH(9,10)); PC(18:2(9Z,12Z)/18:1(12Z)-O(9S,10R)); PC(18:2(9Z,12Z)/18:1(9Z)-O(12,13)); PC(18:2(9Z,12Z)/18:2(10E,12Z)+=O(9)); PC(18:2(9Z,12Z)/18:2(9Z,11E)+=O(13)); PC(18:2(9Z,12Z)/18:3(10,12,15)-OH(9)); PC(18:2(9Z,12Z)/18:3(9,11,15)-OH(13)); PC(18:2(9Z,12Z)/19:0); PC(18:2(9Z,12Z)/20:3(5Z,11Z,14Z)-O(8,9)); PC(18:2(9Z,12Z)/20:3(5Z,8Z,11Z)-O(14R,15S)); PC(18:2(9Z,12Z)/20:3(5Z,8Z,14Z)-O(11S,12R)); PC(18:2(9Z,12Z)/20:3(6,8,11)-OH(5)); PC(18:2(9Z,12Z)/20:3(8Z,11Z,14Z)-2OH(5,6)); PC(18:2(9Z,12Z)/20:3(8Z,11Z,14Z)-O(5,6)); PC(18:2(9Z,12Z)/20:4(5E,8Z,12Z,14Z)-OH(11R)); PC(18:2(9Z,12Z)/20:4(5Z,7E,11Z,14Z)-OH(9)); PC(18:2(9Z,12Z)/20:4(5Z,8Z,10E,14Z)-OH(12S)); PC(18:2(9Z,12Z)/20:4(5Z,8Z,11Z,13E)+=O(15)); PC(18:2(9Z,12Z)/20:4(5Z,8Z,11Z,13E)-OH(15S)); PC(18:2(9Z,12Z)/20:4(5Z,8Z,11Z,14Z)-OH(16R)); PC(18:2(9Z,12Z)/20:4(5Z,8Z,11Z,14Z)-OH(17)); PC(18:2(9Z,12Z)/20:4(5Z,8Z,11Z,14Z)-OH(18R)); PC(18:2(9Z,12Z)/20:4(5Z,8Z,11Z,14Z)-OH(19S)); PC(18:2(9Z,12Z)/20:4(5Z,8Z,11Z,14Z)-OH(20)); PC(18:2(9Z,12Z)/20:4(6E,8Z,11Z,13E)-2OH(5S,15S)); PC(18:2(9Z,12Z)/20:4(6E,8Z,11Z,14Z)+=O(5)); PC(18:2(9Z,12Z)/20:4(6E,8Z,11Z,14Z)-OH(5S)); PC(18:2(9Z,12Z)/20:4(6Z,8E,10E,14Z)-2OH(5S,12R)); PC(18:2(9Z,12Z)/20:4(7E,9E,11Z,13E)-3OH(5S,6R,15S)); PC(18:2(9Z,12Z)/20:4(8Z,11Z,14Z,17Z)-2OH(5S,6R)); PC(18:2(9Z,12Z)/20:5(5Z,8Z,10E,14Z,17Z)-OH(12)); PC(18:2(9Z,12Z)/20:5(5Z,8Z,11Z,14Z,16E)-OH(18)); PC(18:2(9Z,12Z)/20:5(5Z,8Z,11Z,14Z,16E)-OH(18R)); PC(18:2(9Z,12Z)/20:5(6E,8Z,11Z,14Z,17Z)-OH(5)); PC(18:2(9Z,12Z)/20:5(7Z,9Z,11E,13E,17Z)-3OH(5,6,15)); PC(18:2(9Z,12Z)/22:5(4Z,7Z,10Z,13Z,19Z)-O(16,17)); PC(18:2(9Z,12Z)/22:6(4Z,7Z,10Z,12E,16Z,19Z)-OH(14)); PC(18:2(9Z,12Z)/22:6(4Z,7Z,10Z,13E,15E,19Z)-OH(17)); PC(18:2(9Z,12Z)/22:6(4Z,7Z,11E,13Z,15E,19Z)-2OH(10S,17)); PC(18:2(9Z,12Z)/22:6(4Z,8Z,10Z,13Z,16Z,19Z)-OH(7)); PC(18:2(9Z,12Z)/22:6(5Z,7Z,10Z,13Z,16Z,19Z)-OH(4)); PC(18:2(9Z,12Z)/22:6(5Z,8E,10Z,13Z,15E,19Z)-2OH(7S, 17S)); PC(18:2(9Z,12Z)/5-iso PGF2VI); PC(18:2(9Z,12Z)/6 keto-PGF1alpha); PC(18:2(9Z,12Z)/LTE4); PC(18:2(9Z,12Z)/PGD1); PC(18:2(9Z,12Z)/PGD2); PC(18:2(9Z,12Z)/PGE1); PC(18:2(9Z,12Z)/PGE2); PC(18:2(9Z,12Z)/PGF1alpha); PC(18:2(9Z,12Z)/PGJ2); PC(18:2(9Z,12Z)/TXB2); PC(18:3(10,12,15)-OH(9)/14:0); PC(18:3(10,12,15)-OH(9)/14:1(9Z)); PC(18:3(10,12,15)-OH(9)/15:0); PC(18:3(10,12,15)-OH(9)/16:0); PC(18:3(10,12,15)-OH(9)/16:1(9Z)); PC(18:3(10,12,15)-OH(9)/17:0); PC(18:3(10,12,15)-OH(9)/18:0); PC(18:3(10,12,15)-OH(9)/18:1(11Z)); PC(18:3(10,12,15)-OH(9)/18:1(9Z)); PC(18:3(10,12,15)-OH(9)/18:2(9Z,12Z)); PC(18:3(10,12,15)-OH(9)/18:3(6Z,9Z,12Z)); PC(18:3(10,12,15)-OH(9)/18:3(9Z,12Z,15Z)); PC(18:3(10,12,15)-OH(9)/18:4(6Z,9Z,12Z,15Z)); PC(18:3(10,12,15)-OH(9)/20:0); PC(18:3(10,12,15)-OH(9)/20:1(11Z)); PC(18:3(10,12,15)-OH(9)/20:2(11Z,14Z)); PC(18:3(10,12,15)-OH(9)/20:3(5Z,8Z,11Z)); PC(18:3(10,12,15)-OH(9)/20:3(8Z,11Z,14Z)); PC(18:3(10,12,15)-OH(9)/20:4(5Z,8Z,11Z,14Z)); PC(18:3(10,12,15)-OH(9)/20:4(8Z,11Z,14Z,17Z)); PC(18:3(10,12,15)-OH(9)/20:5(5Z,8Z,11Z,14Z,17Z)); PC(18:3(10,12,15)-OH(9)/22:0); PC(18:3(10,12,15)-OH(9)/22:1(13Z)); PC(18:3(10,12,15)-OH(9)/22:2(13Z,16Z)); PC(18:3(10,12,15)-OH(9)/22:3(10Z,13Z,16Z)); PC(18:3(10,12,15)-OH(9)/22:4(7Z,10Z,13Z,16Z)); PC(18:3(10,12,15)-OH(9)/22:5(4Z,7Z,10Z,13Z,16Z)); PC(18:3(10,12,15)-OH(9)/22:5(7Z,10Z,13Z,16Z,19Z)); PC(18:3(10,12,15)-OH(9)/22:6(4Z,7Z,10Z,13Z,16Z,19Z)); PC(18:3(10,12,15)-OH(9)/24:0); PC(18:3(10,12,15)-OH(9)/24:1(15Z)); PC(18:3(10,12,15)-OH(9)/2:0); PC(18:3(10,12,15)-OH(9)/DiMe(11,3)); PC(18:3(10,12,15)-OH(9)/DiMe(11,5)); PC(18:3(10,12,15)-OH(9)/DiMe(13,5)); PC(18:3(10,12,15)-OH(9)/DiMe(9,3)); PC(18:3(10,12,15)-OH(9)/DiMe(9,5)); PC(18:3(10,12,15)-OH(9)/P-16:0); PC(18:3(10,12,15)-OH(9)/P-18:0); PC(18:3(10,12,15)-OH(9)/P-18:1(11Z)); PC(18:3(10,12,15)-OH(9)/P-18:1(9Z)); PC(18:3(6Z,9Z,12Z)/18:1(12Z)-2OH(9,10)); PC(18:3(6Z,9Z,12Z)/18:1(12Z)-O(9S,10R)); PC(18:3(6Z,9Z,12Z)/18:1(9Z)-O(12,13)); PC(18:3(6Z,9Z,12Z)/18:2(10E,12Z)+=O(9)); PC(18:3(6Z,9Z,12Z)/18:2(9Z,11E)+=O(13)); PC(18:3(6Z,9Z,12Z)/18:3(10,12,15)-OH(9)); PC(18:3(6Z,9Z,12Z)/18:3(9,11,15)-OH(13)); PC(18:3(6Z,9Z,12Z)/20:3(5Z,11Z,14Z)-O(8,9)); PC(18:3(6Z,9Z,12Z)/20:3(5Z,8Z,11Z)-O(14R,15S)); PC(18:3(6Z,9Z,12Z)/20:3(5Z,8Z,14Z)-O(11S,12R)); PC(18:3(6Z,9Z,12Z)/20:3(6,8,11)-OH(5)); PC(18:3(6Z,9Z,12Z)/20:3(8Z,11Z,14Z)-2OH(5,6)); PC(18:3(6Z,9Z,12Z)/20:3(8Z,11Z,14Z)-O(5,6)); PC(18:3(6Z,9Z,12Z)/20:4(5E,8Z,12Z,14Z)-OH(11R)); PC(18:3(6Z,9Z,12Z)/20:4(5Z,7E,11Z,14Z)-OH(9)); PC(18:3(6Z,9Z,12Z)/20:4(5Z,8Z,10E,14Z)-OH(12S)); PC(18:3(6Z,9Z,12Z)/20:4(5Z,8Z,11Z,13E)+=O(15)); PC(18:3(6Z,9Z,12Z)/20:4(5Z,8Z,11Z,13E)-OH(15S)); PC(18:3(6Z,9Z,12Z)/20:4(5Z,8Z,11Z,14Z)-OH(16R)); PC(18:3(6Z,9Z,12Z)/20:4(5Z,8Z,11Z,14Z)-OH(17)); PC(18:3(6Z,9Z,12Z)/20:4(5Z,8Z,11Z,14Z)-OH(18R)); PC(18:3(6Z,9Z,12Z)/20:4(5Z,8Z,11Z,14Z)-OH(19S)); PC(18:3(6Z,9Z,12Z)/20:4(5Z,8Z,11Z,14Z)-OH(20)); PC(18:3(6Z,9Z,12Z)/20:4(6E,8Z,11Z,13E)-2OH(5S,15S)); PC(18:3(6Z,9Z,12Z)/20:4(6E,8Z,11Z,14Z)+=O(5)); PC(18:3(6Z,9Z,12Z)/20:4(6E,8Z,11Z,14Z)-OH(5S)); PC(18:3(6Z,9Z,12Z)/20:4(6Z,8E,10E,14Z)-2OH(5S,12R)); PC(18:3(6Z,9Z,12Z)/20:4(7E,9E,11Z,13E)-3OH(5S,6R,15S)); PC(18:3(6Z,9Z,12Z)/20:4(8Z,11Z,14Z,17Z)-2OH(5S,6R)); PC(18:3(6Z,9Z,12Z)/20:5(5Z,8Z,10E,14Z,17Z)-OH(12)); PC(18:3(6Z,9Z,12Z)/20:5(5Z,8Z,11Z,14Z,16E)-OH(18)); PC(18:3(6Z,9Z,12Z)/20:5(5Z,8Z,11Z,14Z,16E)-OH(18R)); PC(18:3(6Z,9Z,12Z)/20:5(6E,8Z,11Z,14Z,17Z)-OH(5)); PC(18:3(6Z,9Z,12Z)/20:5(7Z,9Z,11E,13E,17Z)-3OH(5,6,15)); PC(18:3(6Z,9Z,12Z)/22:5(4Z,7Z,10Z,13Z,19Z)-O(16,17)); PC(18:3(6Z,9Z,12Z)/22:6(4Z,7Z,10Z,12E,16Z,19Z)-OH(14)); PC(18:3(6Z,9Z,12Z)/22:6(4Z,7Z,10Z,13E,15E,19Z)-OH(17)); PC(18:3(6Z,9Z,12Z)/22:6(4Z,7Z,11E,13Z,15E,19Z)-2OH(10S,17)); PC(18:3(6Z,9Z,12Z)/22:6(4Z,8Z,10Z,13Z,16Z,19Z)-OH(7)); PC(18:3(6Z,9Z,12Z)/22:6(5Z,7Z,10Z,13Z,16Z,19Z)-OH(4)); PC(18:3(6Z,9Z,12Z)/22:6(5Z,8E,10Z,13Z,15E,19Z)-2OH(7S, 17S)); PC(18:3(6Z,9Z,12Z)/5-iso PGF2VI); PC(18:3(6Z,9Z,12Z)/6 keto-PGF1alpha); PC(18:3(6Z,9Z,12Z)/LTE4); PC(18:3(6Z,9Z,12Z)/PGD1); PC(18:3(6Z,9Z,12Z)/PGD2); PC(18:3(6Z,9Z,12Z)/PGE1); PC(18:3(6Z,9Z,12Z)/PGE2); PC(18:3(6Z,9Z,12Z)/PGF1alpha); PC(18:3(6Z,9Z,12Z)/PGF2alpha); PC(18:3(6Z,9Z,12Z)/PGJ2); PC(18:3(6Z,9Z,12Z)/TXB2); PC(18:3(9,11,15)-OH(13)/14:0); PC(18:3(9,11,15)-OH(13)/14:1(9Z)); PC(18:3(9,11,15)-OH(13)/15:0); PC(18:3(9,11,15)-OH(13)/16:0); PC(18:3(9,11,15)-OH(13)/16:1(9Z)); PC(18:3(9,11,15)-OH(13)/17:0); PC(18:3(9,11,15)-OH(13)/18:0); PC(18:3(9,11,15)-OH(13)/18:1(11Z)); PC(18:3(9,11,15)-OH(13)/18:1(9Z)); PC(18:3(9,11,15)-OH(13)/18:2(9Z,12Z)); PC(18:3(9,11,15)-OH(13)/18:3(6Z,9Z,12Z)); PC(18:3(9,11,15)-OH(13)/18:3(9Z,12Z,15Z)); PC(18:3(9,11,15)-OH(13)/18:4(6Z,9Z,12Z,15Z)); PC(18:3(9,11,15)-OH(13)/20:0); PC(18:3(9,11,15)-OH(13)/20:1(11Z)); PC(18:3(9,11,15)-OH(13)/20:2(11Z,14Z)); PC(18:3(9,11,15)-OH(13)/20:3(5Z,8Z,11Z)); PC(18:3(9,11,15)-OH(13)/20:3(8Z,11Z,14Z)); PC(18:3(9,11,15)-OH(13)/20:4(5Z,8Z,11Z,14Z)); PC(18:3(9,11,15)-OH(13)/20:4(8Z,11Z,14Z,17Z)); PC(18:3(9,11,15)-OH(13)/20:5(5Z,8Z,11Z,14Z,17Z)); PC(18:3(9,11,15)-OH(13)/22:0); PC(18:3(9,11,15)-OH(13)/22:1(13Z)); PC(18:3(9,11,15)-OH(13)/22:2(13Z,16Z)); PC(18:3(9,11,15)-OH(13)/22:3(10Z,13Z,16Z)); PC(18:3(9,11,15)-OH(13)/22:4(7Z,10Z,13Z,16Z)); PC(18:3(9,11,15)-OH(13)/22:5(4Z,7Z,10Z,13Z,16Z)); PC(18:3(9,11,15)-OH(13)/22:5(7Z,10Z,13Z,16Z,19Z)); PC(18:3(9,11,15)-OH(13)/22:6(4Z,7Z,10Z,13Z,16Z,19Z)); PC(18:3(9,11,15)-OH(13)/24:0); PC(18:3(9,11,15)-OH(13)/24:1(15Z)); PC(18:3(9,11,15)-OH(13)/2:0); PC(18:3(9,11,15)-OH(13)/DiMe(11,3)); PC(18:3(9,11,15)-OH(13)/DiMe(11,5)); PC(18:3(9,11,15)-OH(13)/DiMe(13,5)); PC(18:3(9,11,15)-OH(13)/DiMe(9,3)); PC(18:3(9,11,15)-OH(13)/DiMe(9,5)); PC(18:3(9,11,15)-OH(13)/P-16:0); PC(18:3(9,11,15)-OH(13)/P-18:0); PC(18:3(9,11,15)-OH(13)/P-18:1(11Z)); PC(18:3(9,11,15)-OH(13)/P-18:1(9Z)); PC(18:3(9Z,12Z,15Z)/18:1(12Z)-2OH(9,10)); PC(18:3(9Z,12Z,15Z)/18:1(12Z)-O(9S,10R)); PC(18:3(9Z,12Z,15Z)/18:1(9Z)-O(12,13)); PC(18:3(9Z,12Z,15Z)/18:2(10E,12Z)+=O(9)); PC(18:3(9Z,12Z,15Z)/18:2(9Z,11E)+=O(13)); PC(18:3(9Z,12Z,15Z)/18:3(10,12,15)-OH(9)); PC(18:3(9Z,12Z,15Z)/18:3(9,11,15)-OH(13)); PC(18:3(9Z,12Z,15Z)/19:0); PC(18:3(9Z,12Z,15Z)/19:1(9Z)); PC(18:3(9Z,12Z,15Z)/20:3(5Z,11Z,14Z)-O(8,9)); PC(18:3(9Z,12Z,15Z)/20:3(5Z,8Z,11Z)-O(14R,15S)); PC(18:3(9Z,12Z,15Z)/20:3(5Z,8Z,14Z)-O(11S,12R)); PC(18:3(9Z,12Z,15Z)/20:3(6,8,11)-OH(5)); PC(18:3(9Z,12Z,15Z)/20:3(8Z,11Z,14Z)-2OH(5,6)); PC(18:3(9Z,12Z,15Z)/20:3(8Z,11Z,14Z)-O(5,6)); PC(18:3(9Z,12Z,15Z)/20:4(5E,8Z,12Z,14Z)-OH(11R)); PC(18:3(9Z,12Z,15Z)/20:4(5Z,7E,11Z,14Z)-OH(9)); PC(18:3(9Z,12Z,15Z)/20:4(5Z,8Z,10E,14Z)-OH(12S)); PC(18:3(9Z,12Z,15Z)/20:4(5Z,8Z,11Z,13E)+=O(15)); PC(18:3(9Z,12Z,15Z)/20:4(5Z,8Z,11Z,13E)-OH(15S)); PC(18:3(9Z,12Z,15Z)/20:4(5Z,8Z,11Z,14Z)-OH(16R)); PC(18:3(9Z,12Z,15Z)/20:4(5Z,8Z,11Z,14Z)-OH(17)); PC(18:3(9Z,12Z,15Z)/20:4(5Z,8Z,11Z,14Z)-OH(18R)); PC(18:3(9Z,12Z,15Z)/20:4(5Z,8Z,11Z,14Z)-OH(19S)); PC(18:3(9Z,12Z,15Z)/20:4(5Z,8Z,11Z,14Z)-OH(20)); PC(18:3(9Z,12Z,15Z)/20:4(6E,8Z,11Z,13E)-2OH(5S,15S)); PC(18:3(9Z,12Z,15Z)/20:4(6E,8Z,11Z,14Z)+=O(5)); PC(18:3(9Z,12Z,15Z)/20:4(6E,8Z,11Z,14Z)-OH(5S)); PC(18:3(9Z,12Z,15Z)/20:4(6Z,8E,10E,14Z)-2OH(5S,12R)); PC(18:3(9Z,12Z,15Z)/20:4(7E,9E,11Z,13E)-3OH(5S,6R,15S)); PC(18:3(9Z,12Z,15Z)/20:4(8Z,11Z,14Z,17Z)-2OH(5S,6R)); PC(18:3(9Z,12Z,15Z)/20:5(5Z,8Z,10E,14Z,17Z)-OH(12))

Protein: Phospholipase D1 variant (UniProt Q59EA4, HMDBP09354) (part 4 of 21)